TBepi3207 (joshamilton/Hamilton_acI_2017): Purine metabolism
Organism: an organism or community that the file does not name
27 reactions and 16 genes.
The model file names no subsystems; reactions are grouped by the subsystem or pathway that their identifiers have in BiGG, VMH, KEGG or MetaCyc, so a group may be only a fragment of its pathway.

1. 2-(Formamido)-N1-(5-phosphoribosyl)acetamidine cyclo-ligase, EC 6.3.3.1
   5'-Phosphoribosylformylglycinamidine ⇌ AIR  (cytosol)
   Genes: TBepi3207_CDS_2027

2. Deoxyguanosine:orthophosphate ribosyltransferase, EC 2.4.2.1, 2.4.2.4
   Deoxyguanosine ⇌ Guanine + deoxyribose-1-phosphate  (cytosol)
   Genes: TBepi3207_CDS_2328

3. GMP:pyrophosphate phosphoribosyltransferase, EC 2.4.2.22, 2.4.2.7, 2.4.2.8
   PRPP + Guanine → GMP  (cytosol)
   Genes: TBepi3207_CDS_1905

4. guanosine:orthophosphate ribosyltransferase, EC 2.4.2.1, 2.4.2.15
   Guanosine ⇌ Guanine + Ribose 1-phosphate  (cytosol)
   Genes: TBepi3207_CDS_2328

5. Guanosine ribohydrolase, EC 3.2.2.1, 3.2.2.8
   Guanosine ⇌ D-Ribose + Guanine  (cytosol)
   Genes: TBepi3207_CDS_1290

6. Adenosine ribohydrolase, EC 3.2.2.1, 3.2.2.7, 3.2.2.8
   Adenosine ⇌ D-Ribose + Adenine  (cytosol)
   Genes: TBepi3207_CDS_1290

7. Inosine ribohydrolase, EC 3.2.2.1, 3.2.2.2, 3.2.2.8
   Inosine ⇌ D-Ribose + HYXN  (cytosol)
   Genes: TBepi3207_CDS_1290

8. Xanthosine ribohydrolase, EC 3.2.2.1, 3.2.2.8
   Xanthosine ⇌ D-Ribose + XAN  (cytosol)
   Genes: TBepi3207_CDS_1290

9. Xanthosine:orthophosphate ribosyltransferase, EC 2.4.2.-, 2.4.2.1
   Xanthosine ⇌ XAN + Ribose 1-phosphate  (cytosol)
   Genes: TBepi3207_CDS_2328

10. XMP:pyrophosphate phosphoribosyltransferase, EC 2.4.2.22, 2.4.2.8
   PRPP + XAN → XMP  (cytosol)
   Genes: TBepi3207_CDS_1905

11. Xanthosine-5'-phosphate:L-glutamine amido-ligase (AMP-forming), EC 6.3.5.2
   XMP → GMP  (cytosol)
   Genes: TBepi3207_CDS_2424

12. IMP:NAD+ oxidoreductase, EC 1.1.1.205
   IMP ⇌ XMP  (cytosol)
   Genes: TBepi3207_CDS_2426 or TBepi3207_CDS_1793

13. Adenosine:orthophosphate ribosyltransferase, EC 2.4.2.1
   Adenosine ⇌ Adenine + Ribose 1-phosphate  (cytosol)
   Genes: TBepi3207_CDS_2328

14. Deoxyadenosine:orthophosphate ribosyltransferase, EC 2.4.2.1
   Deoxyadenosine ⇌ Adenine + deoxyribose-1-phosphate  (cytosol)
   Genes: TBepi3207_CDS_2328

15. Deoxyinosine:orthophosphate ribosyltransferase, EC 2.4.2.1, 2.4.2.4
   Deoxyinosine ⇌ HYXN + deoxyribose-1-phosphate  (cytosol)
   Genes: TBepi3207_CDS_2328

16. IMP:pyrophosphate phosphoribosyltransferase, EC 2.4.2.8
   PRPP + HYXN → IMP  (cytosol)
   Genes: TBepi3207_CDS_1905

17. IMP 1,2-hydrolase (decyclizing), EC 2.1.2.3, 3.5.4.10
   IMP ⇌ FAICAR  (cytosol)
   Genes: TBepi3207_CDS_2416 and TBepi3207_CDS_2416

18. 10-Formyltetrahydrofolate:5'-phosphoribosyl-5-amino-4-, EC 2.1.2.3
   AICAR ⇌ FAICAR  (cytosol)
   Genes: TBepi3207_CDS_2416 and TBepi3207_CDS_2416

19. IMP:L-aspartate ligase (GDP-forming), EC 6.3.4.4
   L-Aspartate + IMP → Adenylosuccinate  (cytosol)
   Genes: TBepi3207_CDS_2350

20. inosine:orthophosphate ribosyltransferase, EC 2.4.2.1, 2.4.2.15
   Inosine ⇌ HYXN + Ribose 1-phosphate  (cytosol)
   Genes: TBepi3207_CDS_2328

21. Deoxyadenosine aminohydrolase, EC 3.5.4.4
   Deoxyadenosine → Deoxyinosine  (cytosol)
   Genes: TBepi3207_CDS_2333

22. ATP:GTP 3'-pyrophosphotransferase, EC 2.7.6.5
   GTP ⇌ Guanosine 5'-triphosphate,3'-diphosphate  (cytosol)
   Genes: TBepi3207_CDS_2249

23. Adenosine aminohydrolase, EC 3.5.4.4
   Adenosine → Inosine  (cytosol)
   Genes: TBepi3207_CDS_2333

24. ATP:AMP phosphotransferase, EC 2.7.4.3
   ATP ⇌  (cytosol)
   Genes: TBepi3207_CDS_2505

25. 1-(5-Phospho-D-ribosyl)-5-amino-4-imidazolecarboxylate carboxy-lyase, EC 4.1.1.21
   5'-Phosphoribosyl-4-carboxy-5-aminoimidazole → AIR  (cytosol)
   Genes: TBepi3207_CDS_2344 or TBepi3207_CDS_2345

26. 5-Phospho-D-ribosylamine:glycine ligase (ADP-forming), EC 6.3.4.13
   Glycine + 5-Phosphoribosylamine → GAR  (cytosol)
   Genes: TBepi3207_CDS_2351

27. 10-Formyltetrahydrofolate:5'-phosphoribosylglycinamide, EC 2.1.2.2
   GAR ⇌ N-Formyl-GAR  (cytosol)
   Genes: TBepi3207_CDS_2417